One subsystem of AGORA2 Streptococcus pneumoniae 670 6B, a genome-scale metabolic model of Streptococcus pneumoniae 670 6B, version 2.01: 6 reactions and 5 genes.

- D-Glutamate <-> L-glutamate in the cytosol. glutamate racemase (EC 5.1.1.3), encoded by 189423.5.2074.peg. MetaNetX MNXR31606.
- 2-Oxoglutarate + L-alanine <-> L-glutamate + Pyruvate in the cytosol. L-Alanine Transaminase (EC 2.6.1.2), encoded by 189423.5.2198.peg. Rhea 19456; KEGG R00258; MetaNetX MNXR95698.
- ATP + L-glutamate + Ammonium -> ADP + L-glutamine + H+ + phosphate in the cytosol. Glutamine Synthetase (EC 6.3.1.2), encoded by 189423.5.619_18.peg. Rhea 16172; KEGG R00253; MetaNetX MNXR100024.
- 2 L-glutamate + NADP+ <-> 2-Oxoglutarate + L-glutamine + H+ + NADPH in the cytosol. L-Glutamate:NADP+ oxidoreductase (transaminating) (EC 1.4.1.13), encoded by unknown gene and SP670_RS08005. MetaNetX MNXR31609.
- L-glutamate + H2O + NADP+ <-> 2-Oxoglutarate + H+ + NADPH + Ammonium in the cytosol. glutamate dehydrogenase (NADP) (EC 1.4.1.4), encoded by 189423.5.1031_8.peg. MetaNetX MNXR82980.
- 1-Pyrroline-5-carboxylate + 2 H2O + NAD+ -> L-glutamate + H+ + NADH in the cytosol. 1-pyrroline-5-carboxylate dehydrogenase (EC 1.5.1.12), no gene assigned. MetaNetX MNXR69619.

Genes: 189423.5.2198.peg, 189423.5.619_18.peg, 189423.5.1031_8.peg, SP670_RS08005, 189423.5.2074.peg

Subsystem: Glutamate metabolism